One subsystem of SRR9206004.asm1 (Gibbons-Lab/2021_microbiome_course_data), a genome-scale metabolic model of an organism or community that the file does not name: 11 reactions and 5 genes.
The model file names no subsystems; reactions are grouped by the subsystem or pathway that their identifiers have in BiGG, VMH, KEGG or MetaCyc, so a group may be only a fragment of its pathway.

1. 3-Methyl-2-oxopentanoate:lipoamide oxidoreductase(decarboxylating and acceptor-2-methylpropanoylating), EC 1.2.4.4
   (S)-3-Methyl-2-oxopentanoate + H+ + Lipoamide -> S-(2-Methylbutanoyl)-dihydrolipoamide + CO2  (cytosol)
   Genes: k141_39_6

2. S-2-methylbutanoyl-CoA enzyme N6-dihydrolipoyllysine
   S-(2-Methylbutanoyl)-dihydrolipoamide + CoA <-> 2-Methylbutanoyl-CoA + Dihydrolipoamide  (cytosol)
   Genes: k141_39_7

3. 2-methylpropanoyl-CoA enzyme N6-dihydrolipoyllysine
   Dihydrolipoamide + Isobutyryl-CoA <-> S-(2-Methylpropanoyl)-dihydrolipoamide + CoA + H+  (cytosol)
   Genes: k141_39_7

4. Alkaline phosphatase
   Dihydroxyacetone phosphate + H2O -> Dihydroxyacetone + Phosphate  (cytosol)
   Genes: k141_1_198

5. BKDA2
   3-Methyl-2-oxobutanoate + Lipoamide -> S-(2-Methylpropanoyl)-dihydrolipoamide + CO2  (cytosol)
   Genes: k141_39_6

6. Glycerate kinase
   ATP + (R)-Glycerate -> 3-Phospho-D-glycerate + ADP + H+  (cytosol)

7. Glycerophosphodiester phosphodiesterase (Glycerophosphocholine)
   Sn-Glycero-3-phosphocholine + H2O -> Choline + Glycerol 3-phosphate + H+  (extracellular space)
   Genes: k141_4_26

8. Glycerophosphodiester phosphodiesterase (Glycerophosphoethanolamine)
   Glycerophosphoglycerol + H2O -> Glycerol 3-phosphate + Glycerol + H+  (extracellular space)
   Genes: k141_4_26

9. Glycerophosphodiester phosphodiesterase (Glycerophosphoserine)
   Glycerophosphoserine + H2O -> Glycerol 3-phosphate + H+ + L-Serine  (extracellular space)
   Genes: k141_4_26

10. Glycerophosphodiester phosphodiesterase (Glycerophosphoglycerol)
   Glycerophosphoglycerol [extracellular space] + H2O [cytosol] -> Glycerol 3-phosphate [cytosol] + Glycerol [cytosol] + H+ [cytosol]
   Genes: k141_4_26

11. NAD diphosphatase, peroxisomal
   H2O + NAD+ <-> AMP + NMN + 2 H+  (cytosol)
   Genes: k141_12_573

Genes: k141_39_6, k141_1_198, k141_39_7, k141_4_26, k141_12_573

Subsystem: Lipid Metabolism